Automatically generated from KEGG database (eljungqvist/eciGEL): Fructose and mannose metabolism
Organism: an organism or community that the file does not name
13 reactions and 11 genes.

reaction | equation | compartment | EC | gene rule | PMID
R00878: alpha-D-Glucose aldose-ketose-isomerase | alpha-D-Glucose <-> D-Fructose | cytosol | 5.3.1.5 | IB49_01375 | -
R01015: D-glyceraldehyde-3-phosphate aldose-ketose-isomerase | D-Glyceraldehyde 3-phosphate <-> Glycerone phosphate | cytosol | 5.3.1.1 | IB49_07360 | -
R02568: D-fructose 1-phosphate D-glyceraldehyde-3-phosphate-lyase | D-Fructose 1-phosphate <-> Glycerone phosphate + D-Glyceraldehyde | cytosol | 4.1.2.13 | IB49_09485 | -
R01818: D-mannose 6-phosphate 1,6-phosphomutase | D-Mannose 6-phosphate <-> D-Mannose 1-phosphate | cytosol | 5.4.2.8 | IB49_12180 or IB49_12195 | -
R00885: GTP:alpha-D-mannose-1-phosphate guanylyltransferase | GTP + H+ + D-Mannose 1-phosphate <-> Diphosphate + GDP-mannose | cytosol | 2.7.7.13 | IB49_12180 or IB49_09090 | -
R00880: GDP-D-mannose:NAD+ 6-oxidoreductase | H2O + 2 NAD+ + GDP-mannose -> 2 NADH + 3 H+ + GDP-D-mannuronate | cytosol | 1.1.1.132 | IB49_14525 | -
R03942: L-rhamnofuranose:NAD+ 1-oxidoreductase | NAD+ + L-Rhamnofuranose -> NADH + H+ + L-Rhamnono-1,4-lactone | cytosol | 1.1.1.173 | IB49_16180 | -
R09030: D-allose-6-phosphate aldose-ketose-isomerase | D-Allose 6-phosphate <-> D-Allulose 6-phosphate | cytosol | 5.3.1.6 | IB49_09400 | -
R10690 | NAD+ + 2-Dehydro-3-deoxy-L-fuconate <-> NADH + H+ + 2,4-Diketo-3-deoxy-L-fuconate | cytosol | 1.1.1.- | IB49_00335 | -
R10691: L-2,4-diketo-3-deoxyrhamnoate hydrolase | H2O + 2,4-Diketo-3-deoxy-L-fuconate -> Pyruvate + H+ + (S)-Lactate | cytosol | 3.7.1.- | IB49_13750 | -
R11339: 2-dehydro-3-deoxy-L-rhamnonate:NAD+ 4-oxidoreductase | NAD+ + 2-Dehydro-3-deoxy-L-rhamnonate <-> NADH + H+ + 2,4-Diketo-3-deoxy-L-fuconate | cytosol | 1.1.1.401 | IB49_16180 | -
R10788: L-rhamnose:NADP+ 1-oxidoreductase | NADP+ + L-Rhamnose -> NADPH + H+ + L-Rhamnono-1,4-lactone | cytosol | 1.1.1.377, 1.1.1.378 | IB49_16180 | -
R10995: L-rhamnose:NAD+ 1-oxidoreductase | NAD+ + L-Rhamnose -> NADH + H+ + L-Rhamnono-1,4-lactone | cytosol | 1.1.1.378 | IB49_16180 | -

Genes: IB49_01375, IB49_14525, IB49_12180, IB49_09090, IB49_07360, IB49_12195, IB49_09485, IB49_16180, IB49_09400, IB49_00335, IB49_13750